De Novo Triacylglycerol Biosynthesis TG(18:0/20:1(11Z)/20:5(5Z,8Z,11Z,14Z,17Z)) (SMP0065967, PW066977)

Organism: Mus musculus
Category: Metabolic

Summary
A triglyceride (TG, triacylglycerol, TAG, or triacylglyceride) is an ester derived from glycerol and three fatty acids. Triglycerides are the main constituents of body fat in humans and other animals, as well as vegetable fat. They are also present in the blood to enable the bidirectional transference of adipose fat and blood glucose from the liver, and are a major component of human skin oils (Wikipedia). De novo biosynthesis of triglycerides is also known as the phosphatidic acid pathway, and it is mainly associated with the liver and adipose tissue. All membrane-localized enzymes are coloured dark green in the image. First, dihydroxyacetone phosphate (or glycerone phosphate) from glycolysis is used by the cytosolic enzyme glycerol-3-phosphate dehydrogenase [NAD(+)] to synthesize sn-glycerol 3-phosphate. Second, the mitochondrial outer membrane enzyme glycerol-3-phosphate acyltransferase esterifies an acyl-group to the sn-1 position of sn-glycerol 3-phosphate to form 1-acyl-sn-glycerol 3-phosphate (lysophosphatidic acid or LPA). The next three steps are localized to the endoplasmic reticulum membrane. The enzyme 1-acyl-sn-glycerol-3-phosphate acyltransferase converts LPA into phosphatidic acid (1,2-diacyl-sn-glycerol 3-phosphate) by esterifying an acyl-group to the sn-2 position of the glycerol backbone. Next, magnesium-dependent phosphatidate phosphatase catalyzes the conversion of phosphatidic acid into diacylglycerol. Last, the enzyme diacylglycerol O-acyltransferase synthesizes triacylglycerol from diacylglycerol and a fatty acyl-CoA.

Proteins
Diacylglycerol O-acyltransferase 1 (Dgat1, Q9Z2A7); Glycerol-3-phosphate acyltransferase 1, mitochondrial (Gpam, Q61586); Phosphatidate phosphatase LPIN1 (Lpin1, Q91ZP3); 1-acyl-sn-glycerol-3-phosphate acyltransferase beta (Agpat2, Q8K3K7); Glycerol-3-phosphate dehydrogenase [NAD(+)], cytoplasmic (Gpd1, P13707)

Metabolites
Coenzyme A; DG(18:0/20:1(11Z)/0:0); Dihydroxyacetone phosphate; Eicosapentaenoyl-CoA; Glycerol 3-phosphate; Gondoyl-CoA; Hydrogen Ion; LPA(18:0/0:0); NAD; NADH; PA(18:0/20:1(11Z)); Phosphate; Stearoyl-CoA; TG(18:0/20:1(11Z)/20:5(5Z,8Z,11Z,14Z,17Z)); Water

Steps
1. NADH + Dihydroxyacetone phosphate + Hydrogen Ion => NAD + Glycerol 3-phosphate; enzyme: Glycerol-3-phosphate dehydrogenase [NAD(+)], cytoplasmic (Gpd1)
2. Stearoyl-CoA + Glycerol 3-phosphate => Coenzyme A + LPA(18:0/0:0); enzyme: Glycerol-3-phosphate acyltransferase 1, mitochondrial (Gpam)
3. Transport: LPA(18:0/0:0) [Mitochondrial Outer Membrane] => LPA(18:0/0:0) [Endoplasmic Reticulum Membrane]
4. LPA(18:0/0:0) + Gondoyl-CoA => Coenzyme A + PA(18:0/20:1(11Z)); enzyme: 1-acyl-sn-glycerol-3-phosphate acyltransferase beta (Agpat2)
5. Water + PA(18:0/20:1(11Z)) => Phosphate + DG(18:0/20:1(11Z)/0:0); enzyme: Phosphatidate phosphatase LPIN1 (Lpin1)
6. Eicosapentaenoyl-CoA + DG(18:0/20:1(11Z)/0:0) => Coenzyme A + TG(18:0/20:1(11Z)/20:5(5Z,8Z,11Z,14Z,17Z)); enzyme: Diacylglycerol O-acyltransferase 1 (Dgat1)

Linked pathways
Glycolysis via Dihydroxyacetone phosphate